One subsystem of 620903.0 (lanl/friendlyNets), a genome-scale metabolic model of Negativicoccus succinicivorans: 3 reactions and 4 genes.
The model file names no subsystems; reactions are grouped by the subsystem or pathway that their identifiers have in BiGG, VMH, KEGG or MetaCyc, so a group may be only a fragment of its pathway.

1. Pyruvate:carbon-dioxide ligase (ADP-forming), EC 6.4.1.1
   ATP + Pyruvate + H2CO3 => Oxaloacetate + ADP + Phosphate + H+  (cytosol)
   Genes: MBB6478010.1

2. (S)-malate hydro-lyase (fumarate-forming), EC 4.2.1.2
   L-Malate <=> H2O + Fumarate  (cytosol)
   Genes: MBB6477358.1

3. 2-oxoglutarate:ferredoxin oxidoreductase (decarboxylating), EC 1.2.7.3
   CoA + 2-Oxoglutarate + 2 Oxidizedferredoxin => CO2 + H+ + Succinyl-CoA + 2 Reducedferredoxin  (cytosol)
   Genes: MBB6477378.1 or MBB6477378.1 or MBB6477379.1

Subsystem: Citrate cycle (TCA cycle)